# Biosynthesis of secondary metabolites - Streptococcus salivarius JIM8777 (part 1 of 2)
KEGG pathway stj01110
Organism: Streptococcus salivarius JIM8777 (Prokaryotes > Bacteria > Bacilli > Streptococcus)
Derived from the reference map by orthology, which does not show that the pathway is active here.
Only part of this genome's gene assignments is listed here.
Class: Pathway map

Valine/isoleucine biosynthesis, pyruvate => valine / 2-oxobutanoate => isoleucine (module M00019, complete in this genome)
Step 1: Pyruvate <=> (S)-2-Acetolactate. (S)-2-Acetolactate + CO2 <=> 2 Pyruvate (R00226, EC 2.2.1.6). Catalysed by acetolactate synthase I/II/III large subunit: alsS (SALIVA_1169), ilvB (SALIVA_1941); acetolactate synthase I/III small subunit: ilvH (SALIVA_1940).
Step 2: (S)-2-Acetolactate <=> 3-Hydroxy-3-methyl-2-oxobutanoic acid (R05071, EC 1.1.1.86). Catalysed by ketol-acid reductoisomerase: ilvC (SALIVA_1939).
Step 3: 3-Hydroxy-3-methyl-2-oxobutanoic acid <=> (R)-2,3-Dihydroxy-3-methylbutanoate. (R)-2,3-Dihydroxy-3-methylbutanoate + NADP+ <=> 3-Hydroxy-3-methyl-2-oxobutanoic acid + NADPH + H+ (R04440, EC 1.1.1.86). Catalysed by ketol-acid reductoisomerase: ilvC.
  Alternative to steps 2-3: (S)-2-Acetolactate => (R)-2,3-Dihydroxy-3-methylbutanoate. (R)-2,3-Dihydroxy-3-methylbutanoate + NADP+ <=> (S)-2-Acetolactate + NADPH + H+ (R04439, EC 1.1.1.86). Catalysed by ketol-acid reductoisomerase: ilvC.
Step 4: (R)-2,3-Dihydroxy-3-methylbutanoate <=> 3-Methyl-2-oxobutanoic acid. (R)-2,3-Dihydroxy-3-methylbutanoate <=> 3-Methyl-2-oxobutanoic acid + H2O (R04441, EC 4.2.1.9). Catalysed by dihydroxy-acid dehydratase: ilvD (SALIVA_1668), SALIVA_1942.
Step 5: 3-Methyl-2-oxobutanoic acid <=> L-Valine. L-Valine + 2-Oxoglutarate <=> 3-Methyl-2-oxobutanoic acid + L-Glutamate (R01214, EC 2.6.1.42). Catalysed by branched-chain amino acid aminotransferase: ilvE (SALIVA_0603).
Step 6: New starting compound: 2-Oxobutanoate <=> (S)-2-Aceto-2-hydroxybutanoate. Pyruvate + 2-Oxobutanoate <=> (S)-2-Aceto-2-hydroxybutanoate + CO2 (R08648, EC 2.2.1.6). Catalysed by acetolactate synthase I/II/III large subunit: alsS, ilvB; acetolactate synthase I/III small subunit: ilvH.
Step 7: (S)-2-Aceto-2-hydroxybutanoate <=> (R)-3-Hydroxy-3-methyl-2-oxopentanoate (R05069, EC 1.1.1.86). Catalysed by ketol-acid reductoisomerase: ilvC.
Step 8: (R)-3-Hydroxy-3-methyl-2-oxopentanoate <=> (R)-2,3-Dihydroxy-3-methylpentanoate. (R)-2,3-Dihydroxy-3-methylpentanoate + NADP+ <=> (R)-3-Hydroxy-3-methyl-2-oxopentanoate + NADPH + H+ (R05068, EC 1.1.1.86). Catalysed by ketol-acid reductoisomerase: ilvC.
Step 9: (R)-2,3-Dihydroxy-3-methylpentanoate <=> (S)-3-Methyl-2-oxopentanoic acid. (R)-2,3-Dihydroxy-3-methylpentanoate <=> (S)-3-Methyl-2-oxopentanoic acid + H2O (R05070, EC 4.2.1.9). Catalysed by dihydroxy-acid dehydratase: ilvD, SALIVA_1942.
Step 10: (S)-3-Methyl-2-oxopentanoic acid <=> L-Isoleucine. L-Isoleucine + 2-Oxoglutarate <=> (S)-3-Methyl-2-oxopentanoic acid + L-Glutamate (R02199, EC 2.6.1.42). Catalysed by branched-chain amino acid aminotransferase: ilvE.

Histidine biosynthesis, PRPP => histidine (module M00026, complete in this genome)
Step 1: 5-Phospho-alpha-D-ribose 1-diphosphate <=> 1-(5-Phospho-D-ribosyl)-ATP. 1-(5-Phospho-D-ribosyl)-ATP + Diphosphate <=> ATP + 5-Phospho-alpha-D-ribose 1-diphosphate (R01071, EC 2.4.2.17). Catalysed by ATP phosphoribosyltransferase: hisG (SALIVA_0842); ATP phosphoribosyltransferase regulatory subunit: hisZ (SALIVA_0841).
Step 2: 1-(5-Phospho-D-ribosyl)-ATP <=> Phosphoribosyl-AMP. 1-(5-Phospho-D-ribosyl)-ATP + H2O <=> Phosphoribosyl-AMP + Diphosphate (R04035, EC 3.6.1.31). Catalysed by phosphoribosyl-ATP pyrophosphohydrolase: hisE (SALIVA_0849).
Step 3: Phosphoribosyl-AMP <=> 5-(5-Phospho-D-ribosylaminoformimino)-1-(5-phosphoribosyl)-imidazole-4-carboxamide. Phosphoribosyl-AMP + H2O <=> 5-(5-Phospho-D-ribosylaminoformimino)-1-(5-phosphoribosyl)-imidazole-4-carboxamide (R04037, EC 3.5.4.19). Catalysed by phosphoribosyl-AMP cyclohydrolase: hisI (SALIVA_0848).
Step 4: 5-(5-Phospho-D-ribosylaminoformimino)-1-(5-phosphoribosyl)-imidazole-4-carboxamide <=> N-(5'-Phospho-D-1'-ribulosylformimino)-5-amino-1-(5''-phospho-D-ribosyl)-4-imidazolecarboxamide (R04640, EC 5.3.1.16). Catalysed by phosphoribosylformimino-5-aminoimidazole carboxamide ribotide isomerase: hisA (SALIVA_0846).
Step 5: N-(5'-Phospho-D-1'-ribulosylformimino)-5-amino-1-(5''-phospho-D-ribosyl)-4-imidazolecarboxamide <=> D-erythro-1-(Imidazol-4-yl)glycerol 3-phosphate. N-(5'-Phospho-D-1'-ribulosylformimino)-5-amino-1-(5''-phospho-D-ribosyl)-4-imidazolecarboxamide + L-Glutamine <=> D-erythro-1-(Imidazol-4-yl)glycerol 3-phosphate + 1-(5'-Phosphoribosyl)-5-amino-4-imidazolecarboxamide + L-Glutamate (R04558, EC 4.3.2.10). Catalysed by imidazole glycerol-phosphate synthase subunit HisF: hisF (SALIVA_0847); imidazole glycerol-phosphate synthase subunit HisH: hisH (SALIVA_0845).
Step 6: D-erythro-1-(Imidazol-4-yl)glycerol 3-phosphate <=> 3-(Imidazol-4-yl)-2-oxopropyl phosphate. D-erythro-1-(Imidazol-4-yl)glycerol 3-phosphate <=> 3-(Imidazol-4-yl)-2-oxopropyl phosphate + H2O (R03457, EC 4.2.1.19). Catalysed by imidazoleglycerol-phosphate dehydratase: hisB (SALIVA_0844).
Step 7: 3-(Imidazol-4-yl)-2-oxopropyl phosphate <=> L-Histidinol phosphate. L-Histidinol phosphate + 2-Oxoglutarate <=> 3-(Imidazol-4-yl)-2-oxopropyl phosphate + L-Glutamate (R03243, EC 2.6.1.9). Catalysed by histidinol-phosphate aminotransferase: hisC (SALIVA_0840).
Step 8: L-Histidinol phosphate <=> L-Histidinol. L-Histidinol phosphate + H2O <=> L-Histidinol + Orthophosphate (R03013, EC 3.1.3.15). Catalysed by histidinol-phosphatase (PHP family): hisK (SALIVA_0837).
Step 9: L-Histidinol <=> L-Histidinal. L-Histidinol + NAD+ <=> L-Histidinal + NADH + H+ (R03012, EC 1.1.1.23). Catalysed by histidinol dehydrogenase: hisD (SALIVA_0843).
Step 10: L-Histidinal <=> L-Histidine. L-Histidinal + H2O + NAD+ <=> L-Histidine + NADH + H+ (R01163, EC 1.1.1.23). Catalysed by histidinol dehydrogenase: hisD.

Tryptophan biosynthesis, chorismate => tryptophan (module M00023, complete in this genome)
Step 1: Chorismate <=> Anthranilate. Chorismate + Ammonia <=> Anthranilate + Pyruvate + H2O (R00985, EC 4.1.3.27). Catalysed by anthranilate synthase component I: trpE (SALIVA_1651); anthranilate synthase component II: trpG (SALIVA_1650). Alternatively: Chorismate + L-Glutamine <=> Anthranilate + Pyruvate + L-Glutamate (R00986, EC 4.1.3.27). Catalysed by anthranilate synthase component I: trpE; anthranilate synthase component II: trpG.
Step 2: Anthranilate <=> N-(5-Phospho-D-ribosyl)anthranilate. N-(5-Phospho-D-ribosyl)anthranilate + Diphosphate <=> Anthranilate + 5-Phospho-alpha-D-ribose 1-diphosphate (R01073, EC 2.4.2.18). Catalysed by anthranilate phosphoribosyltransferase: trpD (SALIVA_1649).
Step 3: N-(5-Phospho-D-ribosyl)anthranilate <=> 1-(2-Carboxyphenylamino)-1-deoxy-D-ribulose 5-phosphate (R03509, EC 5.3.1.24). Catalysed by phosphoribosylanthranilate isomerase: trpF (SALIVA_1647).
Step 4: 1-(2-Carboxyphenylamino)-1-deoxy-D-ribulose 5-phosphate <=> Indoleglycerol phosphate. 1-(2-Carboxyphenylamino)-1-deoxy-D-ribulose 5-phosphate <=> Indoleglycerol phosphate + CO2 + H2O (R03508, EC 4.1.1.48). Catalysed by indole-3-glycerol phosphate synthase: trpC (SALIVA_1648).
Step 5: Indoleglycerol phosphate <=> L-Tryptophan. L-Serine + Indoleglycerol phosphate <=> L-Tryptophan + D-Glyceraldehyde 3-phosphate + H2O (R02722, EC 4.2.1.20). Catalysed by tryptophan synthase alpha chain: trpA (SALIVA_1645); tryptophan synthase beta chain: trpB (SALIVA_1646).

Threonine biosynthesis, aspartate => homoserine => threonine (module M00018, complete in this genome)
Step 1: L-Aspartate <=> 4-Phospho-L-aspartate. ATP + L-Aspartate <=> ADP + 4-Phospho-L-aspartate (R00480, EC 2.7.2.4). Catalysed by aspartate kinase: lysC (SALIVA_0359).
Step 2: 4-Phospho-L-aspartate <=> L-Aspartate 4-semialdehyde. L-Aspartate 4-semialdehyde + Orthophosphate + NADP+ <=> 4-Phospho-L-aspartate + NADPH + H+ (R02291, EC 1.2.1.11). Catalysed by aspartate-semialdehyde dehydrogenase: asd (SALIVA_1293).
Step 3: L-Aspartate 4-semialdehyde <=> L-Homoserine. L-Homoserine + NAD+ <=> L-Aspartate 4-semialdehyde + NADH + H+ (R01773, EC 1.1.1.3). Catalysed by homoserine dehydrogenase: hom (SALIVA_0452). Alternatively: L-Homoserine + NADP+ <=> L-Aspartate 4-semialdehyde + NADPH + H+ (R01775, EC 1.1.1.3). Catalysed by homoserine dehydrogenase: hom.
Step 4: L-Homoserine <=> O-Phospho-L-homoserine. ATP + L-Homoserine <=> ADP + O-Phospho-L-homoserine (R01771, EC 2.7.1.39). Catalysed by homoserine kinase: thrB (SALIVA_0453).
Step 5: O-Phospho-L-homoserine <=> L-Threonine. O-Phospho-L-homoserine + H2O <=> L-Threonine + Orthophosphate (R01466, EC 4.2.3.1). Catalysed by threonine synthase: thrc (SALIVA_1946).

Leucine biosynthesis, 2-oxoisovalerate => 2-oxoisocaproate (module M00432, complete in this genome)
Step 1: 3-Methyl-2-oxobutanoic acid + Acetyl-CoA <=> alpha-Isopropylmalate. alpha-Isopropylmalate + CoA <=> Acetyl-CoA + 3-Methyl-2-oxobutanoic acid + H2O (R01213, EC 2.3.3.13). Catalysed by 2-isopropylmalate synthase: leuA (SALIVA_0885).
Step 2: alpha-Isopropylmalate <=> (2R,3S)-3-Isopropylmalate. alpha-Isopropylmalate <=> 2-Isopropylmaleate + H2O (R03968, EC 4.2.1.33). Catalysed by 3-isopropylmalate/(R)-2-methylmalate dehydratase large subunit: leuC (SALIVA_0888); 3-isopropylmalate/(R)-2-methylmalate dehydratase small subunit: leuD (SALIVA_0889). Then: (2R,3S)-3-Isopropylmalate <=> 2-Isopropylmaleate + H2O (R04001, EC 4.2.1.33). Catalysed by 3-isopropylmalate/(R)-2-methylmalate dehydratase large subunit: leuC; 3-isopropylmalate/(R)-2-methylmalate dehydratase small subunit: leuD.
Step 3: (2R,3S)-3-Isopropylmalate => 4-Methyl-2-oxopentanoate. (2R,3S)-3-Isopropylmalate + NAD+ <=> (2S)-2-Isopropyl-3-oxosuccinate + NADH + H+ (R04426, EC 1.1.1.85). Catalysed by 3-isopropylmalate dehydrogenase: leuB (SALIVA_0886). Then: 4-Methyl-2-oxopentanoate + CO2 <=> (2S)-2-Isopropyl-3-oxosuccinate (R01652). Non-enzymatic.

dTDP-L-Rha biosynthesis, Glc-1P => dTDP-L-Rha (module M00793, complete in this genome)
Step 1: D-Glucose 1-phosphate <=> dTDP-glucose. dTTP + D-Glucose 1-phosphate <=> Diphosphate + dTDP-glucose (R02328, EC 2.7.7.24). Catalysed by glucose-1-phosphate thymidylyltransferase: rmlA (SALIVA_0828).
Step 2: dTDP-glucose <=> dTDP-4-oxo-6-deoxy-D-glucose. dTDP-glucose <=> dTDP-4-oxo-6-deoxy-D-glucose + H2O (R06513, EC 4.2.1.46). Catalysed by dTDP-glucose 4,6-dehydratase: rmlB (SALIVA_0830).
Step 3: dTDP-4-oxo-6-deoxy-D-glucose <=> dTDP-4-dehydro-beta-L-rhamnose (R06514, EC 5.1.3.13). Catalysed by dTDP-4-dehydrorhamnose 3,5-epimerase: rmlC (SALIVA_0829).
Step 4: dTDP-4-dehydro-beta-L-rhamnose <=> dTDP-L-rhamnose. dTDP-L-rhamnose + NADP+ <=> dTDP-4-dehydro-beta-L-rhamnose + NADPH + H+ (R02777, EC 1.1.1.133). Catalysed by dTDP-4-dehydrorhamnose reductase: rmlD (SALIVA_1539).

C10-C20 isoprenoid biosynthesis, bacteria (module M00364, complete in this genome)
Step 1: Dimethylallyl diphosphate + Isopentenyl diphosphate <=> Geranyl diphosphate. Dimethylallyl diphosphate + Isopentenyl diphosphate <=> Diphosphate + Geranyl diphosphate (R01658, EC 2.5.1.1). Catalysed by geranylgeranyl diphosphate synthase, type II: ispA (SALIVA_0873).
Step 2: Geranyl diphosphate + Isopentenyl diphosphate <=> trans,trans-Farnesyl diphosphate. Geranyl diphosphate + Isopentenyl diphosphate <=> Diphosphate + trans,trans-Farnesyl diphosphate (R02003, EC 2.5.1.10). Catalysed by geranylgeranyl diphosphate synthase, type II: ispA.
Step 3: trans,trans-Farnesyl diphosphate + Isopentenyl diphosphate <=> Geranylgeranyl diphosphate. trans,trans-Farnesyl diphosphate + Isopentenyl diphosphate <=> Diphosphate + Geranylgeranyl diphosphate (R02061, EC 2.5.1.29). Catalysed by geranylgeranyl diphosphate synthase, type II: ispA.

Cysteine biosynthesis, serine => cysteine (module M00021, complete in this genome)
Step 1: L-Serine <=> O-Acetyl-L-serine. L-Serine + Acetyl-CoA <=> O-Acetyl-L-serine + CoA (R00586, EC 2.3.1.30). Catalysed by serine O-acetyltransferase: cysE (SALIVA_0103).
Step 2: O-Acetyl-L-serine + Hydrogen sulfide <=> L-Cysteine. O-Acetyl-L-serine + Hydrogen sulfide <=> L-Cysteine + Acetate (R00897, EC 2.5.1.47). Catalysed by cysteine synthase: cysM (SALIVA_0341).

Lysine biosynthesis, DAP aminotransferase pathway, aspartate => lysine (module M00527, partly present)
Step 1: L-Aspartate <=> 4-Phospho-L-aspartate. Reaction R00480 (lysC), as in step 1 of module M00018.
Step 2: 4-Phospho-L-aspartate <=> L-Aspartate 4-semialdehyde. Reaction R02291 (asd), as in step 2 of module M00018.
Step 3: L-Aspartate 4-semialdehyde <=> (2S,4S)-4-Hydroxy-2,3,4,5-tetrahydrodipicolinate. L-Aspartate 4-semialdehyde + Pyruvate <=> (2S,4S)-4-Hydroxy-2,3,4,5-tetrahydrodipicolinate + H2O (R10147, EC 4.3.3.7). Catalysed by 4-hydroxy-tetrahydrodipicolinate synthase: dapA (SALIVA_1292).
Step 4: (2S,4S)-4-Hydroxy-2,3,4,5-tetrahydrodipicolinate <=> 2,3,4,5-Tetrahydrodipicolinate. 2,3,4,5-Tetrahydrodipicolinate + NAD+ + H2O <=> (2S,4S)-4-Hydroxy-2,3,4,5-tetrahydrodipicolinate + NADH + H+ (R04198, EC 1.17.1.8). Catalysed by 4-hydroxy-tetrahydrodipicolinate reductase: dapB (SALIVA_0398). Alternatively: 2,3,4,5-Tetrahydrodipicolinate + NADP+ + H2O <=> (2S,4S)-4-Hydroxy-2,3,4,5-tetrahydrodipicolinate + NADPH + H+ (R04199, EC 1.17.1.8). Catalysed by 4-hydroxy-tetrahydrodipicolinate reductase: dapB.
Step 5: 2,3,4,5-Tetrahydrodipicolinate <=> LL-2,6-Diaminoheptanedioate. Reaction R07613.
Step 6: LL-2,6-Diaminoheptanedioate <=> meso-2,6-Diaminoheptanedioate. Reaction R02735.
Step 7: meso-2,6-Diaminoheptanedioate <=> L-Lysine. meso-2,6-Diaminoheptanedioate <=> L-Lysine + CO2 (R00451, EC 4.1.1.20). Catalysed by diaminopimelate decarboxylase: lysA (SALIVA_0249).

Shikimate pathway, phosphoenolpyruvate + erythrose-4P => chorismate (module M00022, partly present)
Step 1: Phosphoenolpyruvate + D-Erythrose 4-phosphate <=> 2-Dehydro-3-deoxy-D-arabino-heptonate 7-phosphate. Phosphoenolpyruvate + D-Erythrose 4-phosphate + H2O <=> 2-Dehydro-3-deoxy-D-arabino-heptonate 7-phosphate + Orthophosphate (R01826, EC 2.5.1.54). Catalysed by 3-deoxy-7-phosphoheptulonate synthase: aroF (SALIVA_1798), SALIVA_1799.
Step 2: 2-Dehydro-3-deoxy-D-arabino-heptonate 7-phosphate <=> 3-Dehydroquinate. 2-Dehydro-3-deoxy-D-arabino-heptonate 7-phosphate <=> 3-Dehydroquinate + Orthophosphate (R03083, EC 4.2.3.4). Catalysed by 3-dehydroquinate synthase: aroB (SALIVA_0651).
Step 3: 3-Dehydroquinate <=> 3-Dehydroshikimate. 3-Dehydroquinate <=> 3-Dehydroshikimate + H2O (R03084, EC 4.2.1.10). Catalysed by 3-dehydroquinate dehydratase I: aroD (SALIVA_0649).
Step 4: 3-Dehydroshikimate <=> Shikimate. Reaction R02413.
Step 5: Shikimate <=> Shikimate 3-phosphate. ATP + Shikimate <=> ADP + Shikimate 3-phosphate (R02412, EC 2.7.1.71). Catalysed by shikimate kinase: aroK (SALIVA_0657).
Step 6: Shikimate 3-phosphate <=> 5-O-(1-Carboxyvinyl)-3-phosphoshikimate. Phosphoenolpyruvate + Shikimate 3-phosphate <=> Orthophosphate + 5-O-(1-Carboxyvinyl)-3-phosphoshikimate (R03460, EC 2.5.1.19). Catalysed by 3-phosphoshikimate 1-carboxyvinyltransferase: aroA (SALIVA_0656).
Step 7: 5-O-(1-Carboxyvinyl)-3-phosphoshikimate <=> Chorismate. 5-O-(1-Carboxyvinyl)-3-phosphoshikimate <=> Chorismate + Orthophosphate (R01714, EC 4.2.3.5). Catalysed by chorismate synthase: aroC (SALIVA_0652).

C5 isoprenoid biosynthesis, mevalonate pathway (module M00095, partly present)
Step 1: Acetyl-CoA <=> Acetoacetyl-CoA. Reaction R00238.
Step 2: Acetoacetyl-CoA + Acetyl-CoA <=> (S)-3-Hydroxy-3-methylglutaryl-CoA. (S)-3-Hydroxy-3-methylglutaryl-CoA + CoA <=> Acetyl-CoA + H2O + Acetoacetyl-CoA (R01978, EC 2.3.3.10). Catalysed by hydroxymethylglutaryl-CoA synthase: hmcM (SALIVA_0587).
Step 3: (S)-3-Hydroxy-3-methylglutaryl-CoA <=> (R)-Mevalonate. Reaction R02082.
Step 4: (R)-Mevalonate <=> (R)-5-Phosphomevalonate. ATP + (R)-Mevalonate <=> ADP + (R)-5-Phosphomevalonate (R02245, EC 2.7.1.36). Catalysed by mevalonate kinase: mvk (SALIVA_0564).
Step 5: (R)-5-Phosphomevalonate <=> (R)-5-Diphosphomevalonate. ATP + (R)-5-Phosphomevalonate <=> ADP + (R)-5-Diphosphomevalonate (R03245, EC 2.7.4.2). Catalysed by phosphomevalonate kinase: mvaK2 (SALIVA_0566).
Step 6: (R)-5-Diphosphomevalonate <=> Isopentenyl diphosphate. ATP + (R)-5-Diphosphomevalonate <=> ADP + Orthophosphate + Isopentenyl diphosphate + CO2 (R01121, EC 4.1.1.33). Catalysed by diphosphomevalonate decarboxylase: mvd1 (SALIVA_0565).
Step 7: Isopentenyl diphosphate <=> Dimethylallyl diphosphate (R01123, EC 5.3.3.2). Catalysed by isopentenyl-diphosphate Delta-isomerase: fni (SALIVA_0567).

Ornithine-ammonia cycle (module M00978, partly present)
Step 1: Ammonia <=> L-Glutamine. ATP + L-Glutamate + Ammonia <=> ADP + Orthophosphate + L-Glutamine (R00253, EC 6.3.1.2). Catalysed by glutamine synthetase: glnA (SALIVA_1847).
Step 2: L-Glutamine <=> Carbamoyl phosphate. 2 ATP + L-Glutamine + HCO3- + H2O <=> 2 ADP + Orthophosphate + L-Glutamate + Carbamoyl phosphate (R00575, EC 6.3.5.5). Catalysed by carbamoyl-phosphate synthase large subunit: carB (SALIVA_0508); carbamoyl-phosphate synthase small subunit: carA (SALIVA_0507).
Step 3: Carbamoyl phosphate <=> L-Citrulline. Carbamoyl phosphate + L-Ornithine <=> Orthophosphate + L-Citrulline (R01398, EC 2.1.3.3). Catalysed by ornithine carbamoyltransferase: argF (SALIVA_0616).
Step 4: L-Citrulline <=> N-(L-Arginino)succinate. ATP + L-Citrulline + L-Aspartate <=> AMP + Diphosphate + N-(L-Arginino)succinate (R01954, EC 6.3.4.5). Catalysed by argininosuccinate synthase: argG (SALIVA_1881).
Step 5: N-(L-Arginino)succinate <=> L-Arginine. N-(L-Arginino)succinate <=> Fumarate + L-Arginine (R01086, EC 4.3.2.1). Catalysed by argininosuccinate lyase: argH (SALIVA_1880).
Step 6: L-Arginine <=> CO2 + Ammonia. Reaction R13308.

Phenylalanine biosynthesis, chorismate => phenylpyruvate => phenylalanine (module M00024, partly present)
Step 1: Chorismate <=> Prephenate (R01715, EC 5.4.99.5). Catalysed by chorismate mutase: SALIVA_0904.
Step 2: Prephenate <=> Phenylpyruvate. Prephenate <=> Phenylpyruvate + H2O + CO2 (R01373, EC 4.2.1.51). Catalysed by prephenate dehydratase: pheA (SALIVA_0658).
Step 3: Phenylpyruvate <=> L-Phenylalanine. L-Phenylalanine + 2-Oxoglutarate <=> Phenylpyruvate + L-Glutamate (R00694, EC 2.6.1.9). Catalysed by histidinol-phosphate aminotransferase: hisC.

Trehalose biosynthesis, D-glucose-1P => trehalose (module M00565, partly present)
Step 1: D-Glucose 1-phosphate <=> ADP-glucose. ATP + D-Glucose 1-phosphate <=> Diphosphate + ADP-glucose (R00948, EC 2.7.7.27). Catalysed by glucose-1-phosphate adenylyltransferase: glgC (SALIVA_1486), SALIVA_1487.
Step 2: ADP-glucose <=> Amylose. ADP-glucose + Amylose <=> ADP + Amylose (R02421, EC 2.4.1.21). Catalysed by starch synthase: SALIVA_1485.
Step 3: Amylose <=> Starch (R02110, EC 2.4.1.18). Catalysed by 1,4-alpha-glucan branching enzyme: glgB (SALIVA_1488).
Step 4: Starch <=> Maltodextrin. Reaction R11261.
Step 5: Maltodextrin <=> 1-alpha-D-[(1->4)-alpha-D-Glucosyl](n-1)-alpha-D-glucopyranoside. Reaction R01824.
Step 6: 1-alpha-D-[(1->4)-alpha-D-Glucosyl](n-1)-alpha-D-glucopyranoside <=> alpha,alpha-Trehalose. Reaction R11256.

Further reactions
  (S)-3-Hydroxy-3-methylglutaryl-CoA <=> (R)-Mevalonate. (R)-Mevalonate + CoA + 2 NAD+ <=> (S)-3-Hydroxy-3-methylglutaryl-CoA + 2 NADH + 2 H+ (R02081, EC 1.1.1.88). Catalysed by hydroxymethylglutaryl-CoA reductase: mvaA (SALIVA_0586).
  Protoporphyrin <=> Heme. Protoporphyrin + Fe2+ <=> Heme + 2 H+ (R00310, EC 4.98.1.1). Catalysed by protoporphyrin/coproporphyrin ferrochelatase: hemH (SALIVA_1141).
  2-Phosphoglycolate <=> Glycolate. 2-Phosphoglycolate + H2O <=> Glycolate + Orthophosphate (R01334, EC 3.1.3.18). Catalysed by phosphoglycolate phosphatase: ppaX (SALIVA_1134).
  Glycine <=> L-Serine. 5,10-Methylenetetrahydrofolate + Glycine + H2O <=> Tetrahydrofolate + L-Serine (R00945, EC 2.1.2.1). Catalysed by glycine hydroxymethyltransferase: glyA (SALIVA_1260).
  Glycine <=> Ammonia. Glycine + Tetrahydrofolate + NAD+ <=> 5,10-Methylenetetrahydrofolate + Ammonia + CO2 + NADH + H+ (R01221, EC 1.4.1.27). Catalysed by dihydrolipoyl dehydrogenase: lpdA (SALIVA_0696), adhD (SALIVA_1069).
  5-Amino-6-(5'-phospho-D-ribitylamino)uracil <=> 5-Amino-6-(1-D-ribitylamino)uracil. 5-Amino-6-(5'-phospho-D-ribitylamino)uracil + H2O <=> 5-Amino-6-(1-D-ribitylamino)uracil + Orthophosphate (R07280, EC 3.1.3.104). Catalysed by 5-amino-6-(5-phospho-D-ribitylamino)uracil phosphatase: yidA (SALIVA_0311).
  Riboflavin <=> FMN. ATP + Riboflavin <=> ADP + FMN (R00549, EC 2.7.1.26). Catalysed by riboflavin kinase / FMN adenylyltransferase: ribC (SALIVA_1101).
  FMN <=> FAD. ATP + FMN <=> Diphosphate + FAD (R00161, EC 2.7.7.2). Catalysed by riboflavin kinase / FMN adenylyltransferase: ribC.
  D-Fructose 6-phosphate <=> D-Mannose 6-phosphate. D-Mannose 6-phosphate <=> D-Fructose 6-phosphate (R00772, EC 5.3.1.8). Catalysed by mannose-6-phosphate isomerase: pmi (SALIVA_1364), SALIVA_1802.
  Anthraniloyl-CoA <=> 2-Methylquinolin-4-ol. Anthraniloyl-CoA + 2 Malonyl-CoA <=> 2-Methylquinolin-4-ol + 3 CO2 + 3 CoA (R12049, EC 2.3.1.-). Catalysed by acyl carrier protein: acpP1 (SALIVA_0039), acp (SALIVA_0364).
  Indoleglycerol phosphate <=> Indole. Indoleglycerol phosphate <=> Indole + D-Glyceraldehyde 3-phosphate (R02340, EC 4.2.1.20). Catalysed by tryptophan synthase alpha chain: trpA; tryptophan synthase beta chain: trpB.
  L-Methionine <=> S-Adenosyl-L-methionine. Orthophosphate + Diphosphate + S-Adenosyl-L-methionine <=> ATP + L-Methionine + H2O (R00177, EC 2.5.1.6). Catalysed by S-adenosylmethionine synthetase: metK (SALIVA_0966).
  Acetyl-CoA + Oxaloacetate <=> Citrate. Citrate + CoA <=> Acetyl-CoA + H2O + Oxaloacetate (R00351, EC 2.3.3.1, 2.3.3.5). Catalysed by citrate synthase: citZ (SALIVA_0801).
  Citrate <=> cis-Aconitate. Citrate <=> cis-Aconitate + H2O (R01325, EC 4.2.1.3). Catalysed by aconitate hydratase: acn (SALIVA_0800).
  cis-Aconitate <=> Isocitrate. Isocitrate <=> cis-Aconitate + H2O (R01900, EC 4.2.1.3). Catalysed by aconitate hydratase: acn.
  L-Arogenate <=> L-Phenylalanine. L-Arogenate <=> L-Phenylalanine + H2O + CO2 (R00691, EC 4.2.1.51). Catalysed by prephenate dehydratase: pheA.
  L-Glutamate + L-Cysteine => gamma-L-Glutamyl-L-cysteine. ATP + L-Glutamate + L-Cysteine <=> ADP + Orthophosphate + gamma-L-Glutamyl-L-cysteine (R00894, EC 6.3.2.2). Catalysed by glutamate---cysteine ligase: gshAB (SALIVA_1480).
  trans,trans-Farnesyl diphosphate <=> di-trans,poly-cis-Undecaprenyl diphosphate. trans,trans-Farnesyl diphosphate + 8 Isopentenyl diphosphate <=> di-trans,poly-cis-Undecaprenyl diphosphate + 8 Diphosphate (R06447, EC 2.5.1.31). Catalysed by undecaprenyl diphosphate synthase: uppS (SALIVA_0196).
  Acyl-carrier protein + Malonyl-CoA <=> Malonyl-[acyl-carrier protein]. Malonyl-CoA + Acyl-carrier protein <=> CoA + Malonyl-[acyl-carrier protein] (R01626, EC 2.3.1.39). Catalysed by [acyl-carrier-protein] S-malonyltransferase: fabD (SALIVA_0366).
  Acetyl-CoA <=> Malonyl-CoA. ATP + Acetyl-CoA + HCO3- <=> ADP + Orthophosphate + Malonyl-CoA (R00742, EC 6.4.1.2). Catalysed by acetyl-CoA carboxylase, biotin carboxylase subunit: SALIVA_0374; acetyl-CoA carboxylase carboxyl transferase subunit alpha: accA (SALIVA_0378); acetyl-CoA carboxylase carboxyl transferase subunit beta: accD (SALIVA_0377); acetyl-CoA carboxylase biotin carboxyl carrier protein: accB (SALIVA_0369).
  Malonyl-CoA <=> Dodecanoyl-[acyl-carrier protein]. Malonyl-CoA + Acetyl-CoA <=> Dodecanoyl-[acyl-carrier protein] (R11671). Catalysed by 3-oxoacyl-[acyl-carrier protein] reductase: fabG (SALIVA_0367); [acyl-carrier-protein] S-malonyltransferase: fabD.
  Phosphoenolpyruvate + Glycerone <=> Pyruvate + Glycerone phosphate (R01012, EC 2.7.1.121). Catalysed by phosphoenolpyruvate---glycerone phosphotransferase subunit DhaK: dhaK (SALIVA_1418).
  Pyruvate <=> Phosphoenolpyruvate. ATP + Pyruvate <=> ADP + Phosphoenolpyruvate (R00200, EC 2.7.1.40). Catalysed by pyruvate kinase: pyk (SALIVA_0892).
  Pyruvate <=> Acetyl-CoA. Pyruvate + CoA + NAD+ <=> Acetyl-CoA + CO2 + NADH + H+ (R00209, EC 1.2.1.104). Catalysed by pyruvate dehydrogenase E1 component subunit alpha: SALIVA_1066; pyruvate dehydrogenase E1 component subunit beta: SALIVA_1067; dihydrolipoyl dehydrogenase: lpdA, adhD; pyruvate dehydrogenase E2 component (dihydrolipoyllysine-residue acetyltransferase): acoC (SALIVA_0699), SALIVA_1068.
